Glycine, serine and threonine metabolism in Ligilactobacillus agilis
Subsystem of Lactobacillus agilis strain UMNLA3 (Tjmoutinho/Lactobacillus), a genome-scale metabolic model of Ligilactobacillus agilis. It holds 15 reactions and 20 genes.
The model file names no subsystems; reactions are grouped by the subsystem or pathway that their identifiers have in BiGG, VMH, KEGG or MetaCyc, so a group may be only a fragment of its pathway.

1. ATP:L-aspartate 4-phosphotransferase (rxn00337_c), EC 2.7.2.4
   ATP + L-Aspartate ⇌ ADP + 4-Phospho-L-aspartate  (cytosol)
   Genes: (1601_._12_._peg_._923 or 1601_._12_._peg_._925) or 1601_._12_._peg_._1073

2. L-Aspartate-4-semialdehyde:NADP+ oxidoreductase (phosphorylating) (rxn01643_c), EC 1.2.1.11
   NADPH + H+ + 4-Phospho-L-aspartate → NADP + Phosphate + L-Aspartate4-semialdehyde  (cytosol)
   Genes: 1601_._12_._peg_._1825 or 1601_._12_._peg_._1825

3. L-Homoserine:NAD+ oxidoreductase (rxn01301_c), EC 1.1.1.3
   NAD + L-Homoserine ⇌ NADH + H+ + L-Aspartate4-semialdehyde  (cytosol)
   Genes: 1601_._12_._peg_._1910 or 1601_._12_._peg_._1910

4. L-Homoserine:NADP+ oxidoreductase (rxn01302_c), EC 1.1.1.3
   NADP + L-Homoserine ⇌ NADPH + H+ + L-Aspartate4-semialdehyde  (cytosol)
   Genes: 1601_._12_._peg_._1910 or 1601_._12_._peg_._1910

5. ATP:(R)-glycerate 3-phosphotransferase (rxn01102_c), EC 2.7.1.31
   ATP + Glycerate ⇌ ADP + H+ + 3-Phosphoglycerate  (cytosol)
   Genes: 1601_._12_._peg_._1489 or 1601_._12_._peg_._1002

6. 3-Phospho-D-glycerate:NAD+ 2-oxidoreductase (rxn01101_c), EC 1.1.1.95
   NAD + 3-Phosphoglycerate ⇌ NADH + H+ + 3-Phosphonooxypyruvate  (cytosol)
   Genes: 1601_._12_._peg_._1345

7. 3-Phosphoserine:2-oxoglutarate aminotransferase (rxn02914_c), EC 2.6.1.52
   2-Oxoglutarate + phosphoserine ⇌ L-Glutamate + 3-Phosphonooxypyruvate  (cytosol)
   Genes: 1601_._12_._peg_._1346

8. ATP:L-homoserine O-phosphotransferase (rxn01300_c), EC 2.7.1.39
   ATP + L-Homoserine ⇌ ADP + H+ + O-Phospho-L-homoserine  (cytosol)
   Genes: 1601_._12_._peg_._1911

9. O-phospho-L-homoserine phosphate-lyase (adding water;L-threonine-forming) (rxn01069_c), EC 4.2.3.1, 4.2.99.2
   H2O + O-Phospho-L-homoserine → Phosphate + L-Threonine  (cytosol)
   Genes: 1601_._12_._peg_._1909

10. L-Arginine:glycine amidinotransferase (rxn00404_c), EC 2.1.4.1
   Glycine + L-Arginine ⇌ Ornithine + Glycocyamine  (cytosol)
   Genes: 1601_._12_._peg_._1570 or 1601_._12_._peg_._2254

11. rxn12191 (rxn12191_c), EC 1.1.1.-, 1.1.1.1
   NADP + Choline ⇌ NADPH + H+ + Betaine aldehyde  (cytosol)
   Genes: 1601_._12_._peg_._1727 or 1601_._12_._peg_._2113 or 1601_._12_._peg_._512

12. choline dehydrogenase (rxn10770_c), EC 1.1.1.1
   NAD + Choline ⇌ NADH + H+ + Betaine aldehyde  (cytosol)
   Genes: 1601_._12_._peg_._1727 or 1601_._12_._peg_._2113 or 1601_._12_._peg_._512

13. L-serine ammonia-lyase (rxn00165_c), EC 4.2.1.13, 4.3.1.17, 4.3.1.19
   L-Serine → NH3 + Pyruvate  (cytosol)
   Genes: 1601_._12_._peg_._211 and 1601_._12_._peg_._212

14. 5,10-Methylenetetrahydrofolate:glycine hydroxymethyltransferase (rxn00692_c), EC 2.1.2.1
   H2O + Glycine + 5-10-Methylenetetrahydrofolate ⇌ L-Serine + Tetrahydrofolate  (cytosol)
   Genes: 1601_._12_._peg_._1457

15. S-aminomethyldihydrolipoylprotein:(6S)-tetrahydrofolate aminomethyltransferase (ammonia-forming) (rxn06600_c), EC 2.1.2.10
   Tetrahydrofolate + S-Aminomethyldihydrolipoylprotein → NH3 + 5-10-Methylenetetrahydrofolate + Dihydrolipolprotein  (cytosol)
   Genes: 1601_._12_._peg_._397

Genes: 1601_._12_._peg_._211, 1601_._12_._peg_._212, 1601_._12_._peg_._923, 1601_._12_._peg_._925, 1601_._12_._peg_._1073, 1601_._12_._peg_._1489, 1601_._12_._peg_._1002, 1601_._12_._peg_._1457, 1601_._12_._peg_._1910, 1601_._12_._peg_._1825, 1601_._12_._peg_._1911, 1601_._12_._peg_._1570, 1601_._12_._peg_._2254, 1601_._12_._peg_._1727, 1601_._12_._peg_._2113, 1601_._12_._peg_._512, 1601_._12_._peg_._1909, 1601_._12_._peg_._1345, 1601_._12_._peg_._397, 1601_._12_._peg_._1346